Alternate Carbon Metabolism in an organism or community that the file does not name
Subsystem of A_shahii (behzadk/ParaGEM), a genome-scale metabolic model of an organism or community that the file does not name. It holds 64 reactions and 50 genes.
The model file names no subsystems; reactions are grouped by the subsystem or pathway that their identifiers have in BiGG, VMH, KEGG or MetaCyc, so a group may be only a fragment of its pathway.

1. 5-dehydro-D-gluconate reductase (5DGLCNR), EC 1.1.1.69
   5-Dehydro-D-gluconate + H+ + Nicotinamide adenine dinucleotide phosphate - reduced <=> D-Gluconate + Nicotinamide adenine dinucleotide phosphate  (cytosol)
   Genes: CBK62816_1

2. Arabinose-5-phosphate isomerase (A5PISO), EC 5.3.1.13
   D-Ribulose 5-phosphate <=> D-Arabinose 5-phosphate  (cytosol)
   Genes: CBK65074_1

3. N-acetylmuramate 6-phosphate hydrolase (ACM6PH), EC 4.2.1.126
   N-acetylmuramate 6-phosphate + H2O => N-Acetyl-D-glucosamine 6-phosphate + D-Lactate  (cytosol)
   Genes: CBK65089_1

4. Alcohol dehydrogenase (methanol) (ALCD1), EC 1.1.1.244
   Methanol + Nicotinamide adenine dinucleotide <=> Formaldehyde + H+ + Nicotinamide adenine dinucleotide - reduced  (cytosol)
   Genes: CBK63712_1

5. Alcohol dehydrogenase (glycerol) (ALCD19), EC 1.1.1.72
   D-Glyceraldehyde + H+ + Nicotinamide adenine dinucleotide - reduced <=> Glycerol + Nicotinamide adenine dinucleotide  (cytosol)

6. Altronate hydrolase (ALTRH), EC 4.2.1.7
   D-Altronate => 2-Dehydro-3-deoxy-D-gluconate + H2O  (cytosol)
   Genes: CBK62968_1

7. 2-dehydro-3-deoxygluconokinase (DDGLK), EC 2.7.1.45
   2-Dehydro-3-deoxy-D-gluconate + ATP => 2-Dehydro-3-deoxy-D-gluconate 6-phosphate + ADP + H+  (cytosol)
   Genes: CBK62965_1

8. L-fucose isomerase (ARABDI), EC 5.3.1.3
   D Arabinose <=> D-Ribulose  (cytosol)
   Genes: CBK65116_1

9. 2,4-dihydroxyhept-2-ene-1,7-dioic acid aldolase (DHEDAA), EC 4.1.2.52
   2,4-Dihydroxyhept-2-enedioate => Pyruvate + Succinic semialdehyde  (cytosol)

10. D(-)-tartrate dehydratase (DTARTD), EC 4.2.1.81
   D-tartrate => H2O + Oxaloacetate  (cytosol)
   Genes: CBK64486_1

11. Glucosamine-6-phosphate deaminase (G6PDA), EC 3.5.99.6
   D-Glucosamine 6-phosphate + H2O => D-Fructose 6-phosphate + Ammonium  (cytosol)
   Genes: CBK63369_1 or CBK63370_1

12. Mannose-6-phosphate isomerase (MAN6PI), EC 5.3.1.8
   D-Mannose 6-phosphate <=> D-Fructose 6-phosphate  (cytosol)
   Genes: CBK63381_1 or CBK64199_1

13. A-galactosidase (melibiose) (GALS3), EC 3.2.1.22
   H2O + Melibiose => D-Galactose + D-Glucose  (cytosol)
   Genes: CBK64053_1

14. Galactokinase (GALKr), EC 2.7.1.6
   ATP + D-Galactose <=> ADP + Alpha-D-Galactose 1-phosphate + H+  (cytosol)
   Genes: CBK64318_1

15. Galactitol-1-phosphate dehydrogenase (GLTPD), EC 1.1.1.251, 1.1.1.
   Galactitol 1-phosphate + Nicotinamide adenine dinucleotide <=> H+ + Nicotinamide adenine dinucleotide - reduced + D-Tagatose 6-phosphate  (cytosol)

16. Phosphofructokinase (PFK_2), EC 2.7.1.56
   ATP + D-Tagatose 6-phosphate => ADP + H+ + D-Tagatose 1,6-biphosphate  (cytosol)
   Genes: CBK65259_1

17. Tagatose-bisphosphate aldolase (TGBPA), EC 4.1.2.40
   D-Tagatose 1,6-biphosphate <=> Dihydroxyacetone phosphate + Glyceraldehyde 3-phosphate  (cytosol)

18. Glucuronate isomerase (D-glucuronate) (GUI1), EC 5.3.1.12
   D-Glucuronate <=> D-Fructuronate  (cytosol)
   Genes: CBK62964_1

19. Mannonate oxidoreductase (MANAO), EC 1.1.1.57
   D-Mannonate + Nicotinamide adenine dinucleotide <=> D-Fructuronate + H+ + Nicotinamide adenine dinucleotide - reduced  (cytosol)

20. Glucuronate isomerase (D-galacturonate) (GUI2), EC 5.3.1.12
   D-Galacturonate <=> D-Tagaturonate  (cytosol)
   Genes: CBK62964_1

21. Tagaturonate reductase (TAGURr), EC 1.1.1.58
   D-Altronate + Nicotinamide adenine dinucleotide <=> H+ + Nicotinamide adenine dinucleotide - reduced + D-Tagaturonate  (cytosol)
   Genes: CBK62967_1

22. Hexokinase (D-mannose:ATP) (HEX4), EC 2.7.1.7
   ATP + D-Mannose => ADP + H+ + D-Mannose 6-phosphate  (cytosol)

23. Phosphomannomutase (PMANM), EC 5.4.2.8
   D-Mannose 1-phosphate <=> D-Mannose 6-phosphate  (cytosol)
   Genes: CBK63149_1 or CBK64924_1

24. Hydroxypyruvate isomerase (HPYRI), EC 5.3.1.22
   Hydroxypyruvate <=> 2-Hydroxy-3-oxopropanoate  (cytosol)

25. Tartronate semialdehyde reductase (TRSARr), EC 1.1.1.60
   2-Hydroxy-3-oxopropanoate + H+ + Nicotinamide adenine dinucleotide - reduced <=> (R)-Glycerate + Nicotinamide adenine dinucleotide  (cytosol)

26. Hydroxypyruvate reductase (NADH) (HPYRRx), EC 1.1.1.81
   H+ + Hydroxypyruvate + Nicotinamide adenine dinucleotide - reduced => (R)-Glycerate + Nicotinamide adenine dinucleotide  (cytosol)
   Genes: CBK63059_1 or CBK63265_1 or CBK63289_1

27. Ketoinositol reductase (INOSR)
   Myo-Inositol + Nicotinamide adenine dinucleotide phosphate <=> H+ + Nicotinamide adenine dinucleotide phosphate - reduced + 2-Inosose  (cytosol)
   Genes: CBK64016_1 or CBK64425_1

28. B-galactosidase (LACZ), EC 3.2.1.23
   H2O + Lactose => D-Galactose + D-Glucose  (cytosol)
   Genes: CBK63996_1 or CBK64552_1 or CBK64944_1

29. B-galactosidase (LACZpp), EC 3.2.1.23
   H2O + Lactose => D-Galactose + D-Glucose  (periplasm)
   Genes: CBK63996_1

30. Lactaldehyde dehydrogenase (LCADi), EC 1.2.1.22
   H2O + L-Lactaldehyde + Nicotinamide adenine dinucleotide => 2 H+ + L-Lactate + Nicotinamide adenine dinucleotide - reduced  (cytosol)

31. Lacaldehyde reductase (S-propane-1,2-diol forming) (LCARS), EC 1.1.1.77
   H+ + L-Lactaldehyde + Nicotinamide adenine dinucleotide - reduced <=> (S)-Propane-1,2-diol + Nicotinamide adenine dinucleotide  (cytosol)
   Genes: CBK64061_1

32. Methylmalonyl-CoA mutase (MMM)
   Succinyl-CoA => (S)-Methylmalonyl-CoA  (cytosol)
   Genes: CBK65095_1

33. Methylmalonyl-CoA decarboxylase (MMCD), EC 4.1.1.9
   H+ + (S)-Methylmalonyl-CoA => CO2 + Propanoyl-CoA  (cytosol)

34. Pyruvate synthase (POR3b)
   2-Oxobutanoate + Coenzyme A + Ferredoxin (oxidized form 4:2) <=> CO2 + H+ + Propanoyl-CoA + Ferredoxin (reduced form 4:2)  (cytosol)
   Genes: CBK63285_1 and CBK63286_1 and CBK63287_1 and CBK63288_1

35. 3-methyl-2-oxobutanoate dehydrogenase (ferredoxin) (VOR2b)
   3-Methyl-2-oxobutanoate + Coenzyme A + Ferredoxin (oxidized form 4:2) <=> CO2 + H+ + Isobutyryl-CoA + Ferredoxin (reduced form 4:2)  (cytosol)
   Genes: CBK63285_1 and CBK63286_1 and CBK63287_1 and CBK63288_1

36. 3-methyl-2-oxopentanoate dehydrogenase (ferredoxin) (VOR3b)
   (S)-3-Methyl-2-oxopentanoate + Coenzyme A + Ferredoxin (oxidized form 4:2) <=> CO2 + H+ + 2-Methylbutanoyl-CoA + Ferredoxin (reduced form 4:2)  (cytosol)
   Genes: CBK63285_1 and CBK63286_1 and CBK63287_1 and CBK63288_1

37. Phosphate acetyltransferase (PTA2), EC 2.3.1.8
   Phosphate + Propanoyl-CoA => Coenzyme A + Propanoyl phosphate  (cytosol)

38. Propionate kinase (PPAKr), EC 2.7.2.15
   ADP + Propanoyl phosphate <=> ATP + Propionate (n-C3:0)  (cytosol)
   Genes: CBK63862_1

39. Methylmalonyl-CoA epimerase (MME), EC 5.1.99.1
   (R)-Methylmalonyl-CoA <=> (S)-Methylmalonyl-CoA  (cytosol)

40. Methylmalonyl-CoA mutase (MMM2), EC 5.4.99.2
   Succinyl-CoA => (R)-Methylmalonyl-CoA  (cytosol)
   Genes: CBK65095_1 or (CBK65094_1 and CBK65095_1)

41. D-mannonate hydrolyase (MNNH), EC 4.2.1.8
   D-Mannonate => 2-Dehydro-3-deoxy-D-gluconate + H2O  (cytosol)
   Genes: CBK63632_1

42. Maltose trehalose isomerase (MTI), EC 5.4.99.16
   Trehalose <=> Maltose  (cytosol)
   Genes: CBK63352_1

43. Amylomaltase (maltotriose) (AMALT1), EC 2.4.1.25
   Maltose + Maltotriose => D-Glucose + Maltotetraose  (cytosol)
   Genes: CBK62792_1

44. Amylomaltase (maltotetraose) (AMALT2), EC 2.4.1.25
   Maltose + Maltotetraose => D-Glucose + Maltopentaose  (cytosol)
   Genes: CBK62792_1

45. Amylomaltase (maltopentaose) (AMALT3), EC 2.4.1.25
   Maltose + Maltopentaose => D-Glucose + Maltohexaose  (cytosol)
   Genes: CBK62792_1

46. Amylomaltase (maltohexaose) (AMALT4), EC 2.4.1.25
   Maltose + Maltohexaose => D-Glucose + Maltoheptaose  (cytosol)
   Genes: CBK62792_1

47. Maltodextrin glucosidase (maltoheptaose) (MLTG5), EC 3.2.1.20
   H2O + Maltoheptaose => D-Glucose + Maltohexaose  (cytosol)
   Genes: CBK62952_1 or CBK63352_1

48. Maltodextrin glucosidase (maltohexaose) (MLTG4), EC 3.2.1.20
   H2O + Maltohexaose => D-Glucose + Maltopentaose  (cytosol)
   Genes: CBK62952_1 or CBK63352_1

49. Maltodextrin glucosidase (maltopentaose) (MLTG3), EC 3.2.1.74
   H2O + Maltopentaose => D-Glucose + Maltotetraose  (cytosol)
   Genes: CBK62952_1 or CBK63352_1

50. Maltodextrin glucosidase (maltotetraose) (MLTG2)
   H2O + Maltotetraose => D-Glucose + Maltotriose  (cytosol)
   Genes: CBK62952_1 or CBK63352_1

51. Maltodextrin glucosidase (maltotriose) (MLTG1), EC 3.2.1.20
   H2O + Maltotriose => D-Glucose + Maltose  (cytosol)
   Genes: CBK62952_1 or CBK63352_1

52. 2-Oxobutanoate formate lyase (OBTFL), EC 2.3.1.54
   2-Oxobutanoate + Coenzyme A => Formate + Propanoyl-CoA  (cytosol)
   Genes: CBK63559_1 or (CBK63559_1 and CBK63560_1)

53. Phosphoglycolate phosphatase (PGLYCP), EC 3.1.3.18
   2-Phosphoglycolate + H2O => Glycolate + Phosphate  (cytosol)
   Genes: CBK64850_1

54. Phosphoglucomutase (PGMT), EC 5.4.2.5
   D-Glucose 1-phosphate <=> D-Glucose 6-phosphate  (cytosol)
   Genes: CBK63050_1 or CBK63090_1

55. Alpha,alpha-trehalose-phosphate synthase (UDP-forming) (TRE6PS), EC 2.4.1.15
   D-Glucose 6-phosphate + UDPglucose => H+ + Alpha,alpha'-Trehalose 6-phosphate + UDP  (cytosol)

56. Trehalose-6-phosphate hydrolase (TRE6PH), EC 3.2.1.93
   H2O + Alpha,alpha'-Trehalose 6-phosphate => D-Glucose 6-phosphate + D-Glucose  (cytosol)
   Genes: CBK62785_1 or CBK62786_1

57. Phosphopentomutase 2 (deoxyribose) (PPM2), EC 5.4.2.7
   2-Deoxy-D-ribose 1-phosphate <=> 2-Deoxy-D-ribose 5-phosphate  (cytosol)

58. Deoxyribose-phosphate aldolase (DRPA), EC 4.1.2.4
   2-Deoxy-D-ribose 5-phosphate => Acetaldehyde + Glyceraldehyde 3-phosphate  (cytosol)
   Genes: CBK63596_1

59. Aldehyde dehydrogenase (acetaldehyde, NAD) (ALDD2x), EC 1.2.1.5
   Acetaldehyde + H2O + Nicotinamide adenine dinucleotide => Acetate + 2 H+ + Nicotinamide adenine dinucleotide - reduced  (cytosol)
   Genes: CBK64061_1

60. Sucrose hydrolyzing enzyme (SUCR), EC 3.2.1.48
   H2O + Sucrose => D-Fructose + D-Glucose  (cytosol)
   Genes: CBK63352_1

61. Hexokinase (D-fructose:ATP) (HEX7), EC 2.7.1.4
   ATP + D-Fructose => ADP + D-Fructose 6-phosphate + H+  (cytosol)
   Genes: CBK64772_1

62. UDPglucose 4-epimerase (UDPG4E), EC 5.1.3.2
   UDPglucose <=> UDPgalactose  (cytosol)
   Genes: CBK64200_1 or CBK64484_1

63. Xylose isomerase (XYLI1), EC 5.3.1.5
   D-Xylose <=> D-Xylulose  (cytosol)

64. Xylulokinase (XYLK), EC 2.7.1.17
   ATP + D-Xylulose => ADP + H+ + D-Xylulose 5-phosphate  (cytosol)

Genes: CBK62816_1, CBK65074_1, CBK65089_1, CBK63712_1, CBK64061_1, CBK62968_1, CBK62792_1, CBK65116_1, CBK62965_1, CBK63596_1, CBK64486_1, CBK63369_1, CBK63370_1, CBK64318_1, CBK64053_1, CBK62964_1, CBK64772_1, CBK63059_1, CBK63265_1, CBK63289_1, CBK64016_1, CBK64425_1, CBK63996_1, CBK64552_1, CBK64944_1, CBK63381_1, CBK64199_1, CBK62952_1, CBK63352_1, CBK65095_1, CBK65094_1, CBK63632_1, CBK63559_1, CBK63560_1, CBK65259_1, CBK64850_1, CBK63050_1, CBK63090_1, CBK63149_1, CBK64924_1, CBK63285_1, CBK63286_1, CBK63287_1, CBK63288_1, CBK63862_1, CBK62967_1, CBK62785_1, CBK62786_1, CBK64200_1, CBK64484_1